# Degradation of flavonoids - Eubacterium siraeum 70/3
KEGG pathway esu00946
Organism: Eubacterium siraeum 70/3 (Prokaryotes > Bacteria > Clostridia > unclassified Oscillospiraceae)
The steps and any description are KEGG's general ones. This genome's genes are matched to them by orthology.
Class: Metabolism > Biosynthesis of other secondary metabolites

## Reactions
* Daidzin => Daidzein. Daidzin + H2O <=> Daidzein + beta-D-Glucose (R13051, EC 3.2.1.21). Catalysed by beta-glucosidase: EUS_03940, EUS_04380, EUS_09380.
* Genistin => Genistein. Genistin + H2O <=> Genistein + beta-D-Glucose (R13052, EC 3.2.1.21). Catalysed by beta-glucosidase: EUS_03940, EUS_04380, EUS_09380.
* Isoquercitrin => Quercetin. Isoquercitrin + H2O <=> Quercetin + beta-D-Glucose (R13065, EC 3.2.1.21). Catalysed by beta-glucosidase: EUS_03940, EUS_04380, EUS_09380.
* Naringenin 7-O-beta-D-glucoside => Naringenin. Naringenin 7-O-beta-D-glucoside + H2O <=> Naringenin + beta-D-Glucose (R13081, EC 3.2.1.21). Catalysed by beta-glucosidase: EUS_03940, EUS_04380, EUS_09380.
